Virion - Bacteriophage lambda - Stenotrophomonas maltophilia JV3
KEGG pathway buj03258
Organism: Stenotrophomonas maltophilia JV3 (Prokaryotes > Bacteria > other Gammaproteobacteria > Stenotrophomonas)
The steps and any description are KEGG's general ones. This genome's genes are matched to them by orthology.
Class: Genetic Information Processing > Information processing in viruses

[Genes]
BurJV3_0236: minor tail family protein [K26973]
BurJV3_0238: phage minor tail protein L [K26974]
BurJV3_0239: NLP/P60 protein [K26975]
BurJV3_0240: lambda tail assembly I [K26976]
